One subsystem of AC (cumbof/muODE), a genome-scale metabolic model of an organism or community that the file does not name: 8 reactions and 8 genes.

- NAD + ACTN <-> H+ + NADH + DTYL in the cytosol. Acetoin:NAD+ oxidoreductase (EC 1.1.1.303), encoded by CP102254_1_1758 or CP102254_1_1759 or CP102254_1_378 or CP102254_1_404 or CP102254_1_95. KEGG R02343; MetaNetX MNXR107452.
- H+ + 2 Pyruvate -> CO2 + ALCTT in the cytosol. pyruvate:pyruvate acetaldehydetransferase (decarboxylating) (EC 2.2.1.6), encoded by CP102254_1_1445 or CP102254_1_1988 or CP102254_1_2112. KEGG R00006; MetaNetX MNXR106335.
- ALCTT + TPP <-> Pyruvate + 2-Hydroxyethyl-ThPP in the cytosol. 2-Acetolactate pyruvate-lyase (carboxylating) (EC 2.2.1.6), encoded by CP102254_1_1445 or CP102254_1_1988 or CP102254_1_2112. KEGG R03050; MetaNetX MNXR107912.
- H+ + Pyruvate + TPP -> CO2 + 2-Hydroxyethyl-ThPP in the cytosol. pyruvate:thiamin diphosphate acetaldehydetransferase (decarboxylating) (EC 2.2.1.6), encoded by (CP102254_1_1445 or CP102254_1_1988 or CP102254_1_2112) and CP102254_1_1758 and CP102254_1_1759. KEGG R00014; MetaNetX MNXR102428.
- 2-Hydroxyethyl-ThPP + 2-Oxobutyrate <-> TPP + 2-Aceto-2-hydroxybutanoate in the cytosol. (S)-2-Aceto-2-hydroxybutanoate pyruvate-lyase (carboxylating) (EC 2.2.1.6), encoded by CP102254_1_1445 or CP102254_1_1988 or CP102254_1_2112.
- TPP + (2S)-2-hydroxy-2-methyl-3-oxobutanoate <-> Pyruvate + 2-Hydroxyethyl-ThPP in the cytosol. (S)-2-Acetolactate pyruvate-lyase (carboxylating) (EC 2.2.1.6), encoded by CP102254_1_1445 or CP102254_1_1988 or CP102254_1_2112.
- H+ + Pyruvate + 2-Oxobutyrate -> CO2 + 2-Aceto-2-hydroxybutanoate in the cytosol. pyruvate:2-oxobutanoate acetaldehydetransferase (decarboxylating) (EC 2.2.1.6), encoded by CP102254_1_1445 or CP102254_1_1988 or CP102254_1_2112.
- H+ + 2 Pyruvate -> CO2 + (2S)-2-hydroxy-2-methyl-3-oxobutanoate in the cytosol. pyruvate:pyruvate acetaldehydetransferase (decarboxylating) (EC 2.2.1.6), encoded by CP102254_1_1445 or CP102254_1_1988 or CP102254_1_2112.

Subsystem: pyruvate fermentation to (S)-acetoin